One subsystem of AGORA2 Campylobacter ureolyticus ACS 301 V Sch3b, a genome-scale metabolic model of Campylobacter ureolyticus ACS 301 V Sch3b, version 2.01: 3 reactions and 4 genes.

1. prephenate dehydrogenase, EC 1.3.1.12
   NAD+ + Prephenate -> 3-(4-hydroxyphenyl)pyruvate + CO2 + NADH  (cytosol)
   Genes: HMPREF9309_RS01045

2. Tyrosine Transaminase, EC 2.6.1.1, 2.6.1.5, 2.6.1.57, 2.6.1.9
   2-Oxoglutarate + L-tyrosine <-> 3-(4-hydroxyphenyl)pyruvate + L-glutamate  (cytosol)
   Genes: (HMPREF9309_RS07975 or HMPREF9309_RS02330) or (HMPREF9309_RS03265 and HMPREF9309_RS03265)

3. PrephenateNADP+ oxidoreductase(decarboxylating), EC 1.3.1.13
   NADP+ + Prephenate -> 3-(4-hydroxyphenyl)pyruvate + CO2 + NADPH  (cytosol)
   Genes: HMPREF9309_RS01045

Subsystem: Tyrosine metabolism